One subsystem of MGYG000313261.gff (ParkinsonLab/ChickenGIT_modeling), a genome-scale metabolic model of an organism or community that the file does not name: 3 reactions and 1 gene.

1. 3-oxoadipate:NAD+ oxidoreductase, EC 1.3.1.32
   H+ + NADH + Maleylacetate => NAD + 3-Oxoadipate  (cytosol)
   Genes: MGYG000313261_28_11378_9951

2. 3-oxoadipate:NADP+ oxidoreductase, EC 1.3.1.32
   H+ + NADPH + Maleylacetate => NADP + 3-Oxoadipate  (cytosol)
   Genes: MGYG000313261_28_11378_9951

3. maleylacetate reductase, EC 1.3.1.32
   H+ + NADH + 5-Methylmaleylacetate => NAD + 2-Methyl-3-oxoadipate  (cytosol)
   Genes: MGYG000313261_28_11378_9951

Subsystem: 1,4-dichlorobenzene degradation